ZS_bin_23_pep (JianfengLiu1/Biohydrogen_GEMs_iMeta): Anaplerotic Reactions
Organism: an organism or community that the file does not name
3 reactions and 2 genes.
The model file names no subsystems; reactions are grouped by the subsystem or pathway that their identifiers have in BiGG, VMH, KEGG or MetaCyc, so a group may be only a fragment of its pathway.

1. Malic enzyme (NAD) (ME1), EC 1.1.1.38, 1.1.1.39
   L-Malate + NAD+ => CO2 + NADH + Pyruvate  (cytosol)
   Genes: ZS_bin_23_GM001275
   Rhea 12653, 12654; KEGG R00214; MetaNetX MNXR101446

2. Malic enzyme (NADP) (ME2), EC 1.1.1.40
   L-Malate + NADP+ => CO2 + NADPH + Pyruvate  (cytosol)
   Genes: ZS_bin_23_GM001275
   Rhea 18253, 18254; KEGG R00216; MetaNetX MNXR101443

3. Phosphoenolpyruvate carboxykinase (PPCK), EC 4.1.1.49
   ATP + Oxaloacetate => ADP + CO2 + Phosphoenolpyruvate  (cytosol)
   Genes: ZS_bin_23_GM000953
   Rhea 18617, 18618; KEGG R00341; MetaNetX MNXR103099

Genes: ZS_bin_23_GM001275, ZS_bin_23_GM000953